Fructose and mannose metabolism in Sphingomonas sp. Leaf34
Subsystem of Sphingomonas sp. Leaf34 (dtriadis/ModelSEEDpy), a genome-scale metabolic model of Sphingomonas sp. Leaf34. It holds 3 reactions and 3 genes.
The model file names no subsystems; reactions are grouped by the subsystem or pathway that their identifiers have in BiGG, VMH, KEGG or MetaCyc, so a group may be only a fragment of its pathway.

1. D-Mannose 6-phosphate 1,6-phosphomutase, EC 5.4.2.8
   D-mannose-6-phosphate <=> D-Mannose1-phosphate  (cytosol)
   Genes: ASF00_RS03430 or ASF00_RS15675

2. GTP:alpha-D-mannose-1-phosphate guanylyltransferase, EC 2.7.7.13
   GTP + D-Mannose1-phosphate => PPi + GDP-mannose  (cytosol)
   Genes: ASF00_RS16100

3. GDP:D-mannose-1-phosphate guanylyltransferase, EC 2.7.7.22
   GDP + D-Mannose1-phosphate => Phosphate + GDP-mannose  (cytosol)
   Genes: ASF00_RS16100

Genes: ASF00_RS16100, ASF00_RS03430, ASF00_RS15675